1496.5994.PATRIC.KEGGprot.bhi (csbl/cdifficile_diet_interactions): Citrate cycle (TCA cycle)
Organism: an organism or community that the file does not name
5 reactions and 5 genes.
The model file names no subsystems; reactions are grouped by the subsystem or pathway that their identifiers have in BiGG, VMH, KEGG or MetaCyc, so a group may be only a fragment of its pathway.
The model names genes by KEGG entries, such as abae:CL176_02520. These are probably homologs, not this organism's own genes.

reaction | equation | compartment | EC | gene rule | PMID
rxn30643_c: Complex_II | Q + Succinate <-> QH2 + Fumarate | cytosol | 1.3.5.1 | abae:CL176_02520 | -
rxn33856_c: Fumarate Hydratase | L-Malate <-> H2O + Fumarate | cytosol | 4.2.1.2 | cdf:CD630_10040 or cdf:CD630_10030 | -
rxn28116_c: Pyruvic Carboxylase | ATP + Pyruvate + H2CO3 -> ADP + Phosphate + Oxaloacetate + H+ | cytosol | 6.4.1.1 | cdf:CD630_00210 | -
rxn33231_c: Aconitate Hydratase | Citrate <-> H2O + cis-Aconitate | cytosol | 4.2.1.3, 4.2.1.4 | cdf:CD630_08330 | -
rxn34304_c: Aconitate Hydratase, Cytoplasmic, Putative / Citrate Hydro-Lyase/Aconitase, Putative | cis-Aconitate + H2O <-> Isocitrate | cytosol | 4.2.1.3 | cdf:CD630_08330 | -